AGORA2 Prevotella nigrescens ATCC 33563, a genome-scale metabolic model of Prevotella nigrescens ATCC 33563: subsystems with one or two reactions
Reactions are grouped by the subsystem they have in other AGORA2 strains.

1. 2-Dehydro-3-deoxy-L-arabinonate hydro-lyase, EC 4.2.1.43
   2-Dehydro-3-deoxy-L-pentonate -> 2,5-Dioxopentanoate + H2O  (cytoplasm)
   Genes: g.28899.CDS.916
2. galactarate dehydratase, EC 4.2.1.42
   D-Galactarate -> 5-Dehydro-4-deoxy-D-glucarate + H2O  (cytoplasm)
   Genes: g.28899.CDS.828 or g.28899.CDS.1341
Subsystem: Ascorbate and aldarate metabolism

1. 4 hydroxybenzoate carboxy lyase phenol forming
   4-hydroxybenzoate + H+ <-> CO2 + Phenol  (cytoplasm)
   Genes: g.28899.CDS.52
2. 4-Nitrophenyl phosphate phosphohydrolase, EC 3.1.3.1, 3.1.3.2, 3.1.3.41
   4-nitrophenyl phosphate(2-) + H2O -> H+ + phosphate + 4-Hydroxynitrobenzene, p-Nitrophenol  (cytoplasm)
   Genes: g.28899.CDS.2243
Subsystem: Aminobenzoate degradation

1. Aminobutyraldehyde Dehydrogenase, EC 1.2.1.-, 1.2.1.19, 1.2.1.3
   4-Aminobutanal + H2O + NAD+ -> 4-Aminobutanoate + 2 H+ + NADH  (cytoplasm)
   Genes: g.28899.CDS.647
2. Aspartate 1-Decarboxylase, EC 4.1.1.11, 4.1.1.15
   L-aspartate + H+ -> beta-alanine + CO2  (cytoplasm)
   Genes: 997352.4.2281.peg
Subsystem: Beta-alanine metabolism

1. Alanyl Aminopeptidase (Cys-Gly), EC 3.4.11.1, 3.4.11.2, 3.4.11.23, 3.4.13.-, 3.4.13.18
   L-cysteinylglycine + H2O -> L-cysteine + Glycine  (cytoplasm)
   Genes: g.28899.CDS.2177 or g.28899.CDS.2294 or g.28899.CDS.564 or g.28899.CDS.366
2. glutathione disulfide reductase, EC 1.8.1.7
   2 Reduced glutathione + NADP+ <-> Oxidized glutathione + H+ + NADPH  (cytoplasm)
Subsystem: Glutathione metabolism

1. Butyrate kinase, reversible, EC 2.7.2.7
   ATP + Butyrate <-> ADP + Butanoyl phosphate  (cytoplasm)
   Genes: g.28899.CDS.2282
Subsystem: Butanoate metabolism

1. Glucose-1-Phosphate Thymidylyltransferase, EC 2.7.7.24
   dTTP + D-Glucose 1-phosphate + H+ -> dTDP-glucose(2-) + Diphosphate  (cytoplasm)
   Genes: g.28899.CDS.755
2. DTDPglucose 4, 6-Dehydratase, EC 4.2.1.46
   dTDP-glucose(2-) -> dTDP-4-dehydro-6-deoxy-alpha-D-glucose(2-) + H2O  (cytoplasm)
   Genes: g.28899.CDS.828 or g.28899.CDS.1341
Subsystem: Nucleotide sugar metabolism

1. L-Glutamate 5-Semialdehyde Dehydratase (Spontaneous)
   L-Glutamate 5-semialdehyde -> 1-Pyrroline-5-carboxylate + H2O + H+  (cytoplasm)
2. 2-Oxoglutaramate Amidohydrolase, EC 3.5.1.111, 3.5.1.3
   2-oxoglutaramate + H2O -> 2-Oxoglutarate + Ammonium  (cytoplasm)
   Genes: g.28899.CDS.115
Subsystem: Urea cycle

1. Glutamyl-tRNA synthetase, EC 6.1.1.17
   ATP + L-glutamate + tRNA (Glu) -> AMP + L-Glutamyl-tRNA(Glu) + Diphosphate  (cytoplasm)
   Genes: g.28899.CDS.1753
Subsystem: tRNA Charging

1. GTP Cyclohydrolase I, EC 3.5.4.16
   GTP + H2O -> 7,8-dihydroneopterin 3-triphosphate(4-) + Formate + H+  (cytoplasm)
   Genes: 997352.4.876_1.peg
Subsystem: Tetrahydrobiopterin metabolism

1. Mevalonate Kinase (ATP) Cytosol
   ATP + (R)-mevalonate -> (R)-5-phosphonatomevalonate(3-) + ADP + H+  (cytoplasm)
   Genes: g.28899.CDS.1626
Subsystem: Squalene and cholesterol synthesis

1. Myo-inositol-1-phosphate isomerase, EC 5.5.1.4
   1D-myo-inositol 1-phosphate(2-) <-> D-Glucose 6-phosphate  (cytoplasm)
   Genes: g.28899.CDS.2085
Subsystem: Inositol phosphate metabolism

1. Phosphoglycolate Phosphatase, EC 3.1.3.18
   2-phosphonatoglycolate(3-) + H2O -> glycolate + phosphate  (cytoplasm)
   Genes: g.28899.CDS.220 or g.28899.CDS.2173
2. L(+)-tartrate dehydratase, EC 4.2.1.32
   L-tartrate -> H2O + Oxaloacetate  (cytoplasm)
   Genes: g.28899.CDS.2060 or g.28899.CDS.2104
Subsystem: Glyoxylate and dicarboxylate metabolism

1. NADPH protein-disulfide oxidoreductase
   NADP+ + Protein dithiol <-> H+ + NADPH + Protein disulfide  (cytoplasm)
   Genes: g.28899.CDS.233
2. Peptide-methionine thioredoxin-disulfide S-oxidoreductase
   H2O + Peptide-L-methionine + Oxidized thioredoxin <-> Peptide-L-methionine (R)-S-oxide + Reduced thioredoxin  (cytoplasm)
   Genes: g.28899.CDS.1241
Subsystem: Others

1. hydrogen peroxide reductase (thioredoxin), EC 1.11.1.7
   Hydrogen peroxide + Reduced thioredoxin -> 2 H2O + Oxidized thioredoxin  (cytoplasm)
   Genes: g.28899.CDS.683 or g.28899.CDS.1629
Subsystem: ROS detoxification

1. Thioredoxin reductase (EC 1.8.1.9)
   H+ + NADPH + Oxidized thioredoxin <-> NADP+ + Reduced thioredoxin  (cytoplasm)
   Genes: g.28899.CDS.2129
Subsystem: Sulfur metabolism

1. Tyrosine Transaminase, EC 2.6.1.1, 2.6.1.5, 2.6.1.57, 2.6.1.9
   2-Oxoglutarate + L-tyrosine <-> 3-(4-hydroxyphenyl)pyruvate + L-glutamate  (cytoplasm)
   Genes: 997352.4.663_21.peg
Subsystem: Tyrosine metabolism